TCA cycle in an organism or community that the file does not name
Subsystem of PV4_base (Unsaif/metabolic_modelling_advancements), a genome-scale metabolic model of an organism or community that the file does not name. It holds 3 reactions and 4 genes.
The model file names no subsystems; reactions are grouped by the subsystem or pathway that their identifiers have in BiGG, VMH, KEGG or MetaCyc, so a group may be only a fragment of its pathway.

- Fumarate + Menaquinol 6 → Succinate + Menaquinone 6 in the cytosol. FRD5 (EC 1.3.99.1), encoded by WP_011864138.1 and WP_011864140.1 and WP_011864141.1.
- ATP + Bicarbonate + Pyruvate → ADP + H+ + Oxaloacetate + Phosphate in the cytosol. Pyruvate carboxylase (EC 6.4.1.1), encoded by WP_011866664.1.
- Nicotinamide adenine dinucleotide + Dihydrolipoamide → H+ + Nicotinamide adenine dinucleotide - reduced + Lipoamide in the cytosol. Pyruvate dehydrogenase (dihydrolipoamide dehydrogenase) reversible (EC 1.8.1.4), no gene assigned.

Genes: WP_011864138.1, WP_011864140.1, WP_011864141.1, WP_011866664.1